pyruvate fermentation to isobutanol (engineered) in an organism or community that the file does not name
Subsystem of GCA_014131695.1 (dienerlab/2026_strain_course), a genome-scale metabolic model of an organism or community that the file does not name. It holds 39 reactions and 14 genes.

reaction | equation | compartment | EC | gene rule | PMID
Ethanol:NAD+ oxidoreductase | NAD + Ethanol ⇌ H+ + NADH + Acetaldehyde | cytosol | 1.1.1.1 | CP036346_1_1052 or CP036346_1_2607 | -
Glycerol:NAD+ oxidoreductase | NAD + Glycerol ⇌ H+ + NADH + D-Glyceraldehyde | cytosol | 1.1.1.1 | CP036346_1_1052 or CP036346_1_1631 or CP036346_1_1653 or CP036346_1_1708 or CP036346_1_2367 or CP036346_1_2369 or CP036346_1_2607 or CP036346_1_593 or CP036346_1_594 or CP036346_1_595 | -
Retinol:NAD+ oxidoreductase | NAD + Retinol ⇌ H+ + NADH + Retinal | cytosol | 1.1.1.1 | CP036346_1_1052 or CP036346_1_2607 | -
(R)-Mevalonate:NAD+ oxidoreductase | NADH + Mevaldate → NAD + Mevalonic acid | cytosol | 1.1.1.1 | CP036346_1_1052 or CP036346_1_2607 | -
Propane-1,3-diol:NAD+ 1-oxidoreductase | H+ + NADH + Propanal ⇌ NAD + Optal | cytosol | 1.1.1.1 | CP036346_1_1052 or CP036346_1_2607 | -
Phenylethylalcohol:NAD+ oxidoreductase | NAD + 2-phenylethanol ⇌ H+ + NADH + alpha-Tolualdehyde | cytosol | 1.1.1.1 | CP036346_1_1052 or CP036346_1_2607 | -
4-Hydroxyphenylethanol:NAD+ oxidoreductase | NAD + Tyrosol ⇌ H+ + NADH + 4-Hydroxyphenylacetaldehyde | cytosol | 1.1.1.1 | CP036346_1_1052 or CP036346_1_2607 | -
rxn03282 | NAD + 5beta-Cholestane-3alpha,7alpha,26-triol ⇌ H+ + NADH + 3alpha,7alpha-Dihydroxy-5beta-cholestan-26-al | cytosol | 1.1.1.1 | CP036346_1_1052 or CP036346_1_2607 | -
3,4-Dihydroxyphenylethyleneglycol:NAD+ oxidoreductase | NAD + 3,4-Dihydroxyphenylethyleneglycol ⇌ H+ + NADH + 3,4-Dihydroxymandelaldehyde | cytosol | 1.1.1.1 | CP036346_1_1052 or CP036346_1_2607 | -
3-Methylbutanol:NAD(P) oxidoreductase | NAD + Isoamyl alcohol ⇌ H+ + NADH + 3-Methylbutanal | cytosol | 1.1.1.1 | CP036346_1_1052 or CP036346_1_2607 | -
1-hydroxymethylnaphthalene:NAD+ oxidoreductase | NAD + 1-Naphthalenemethanol ⇌ H+ + NADH + 1-Naphthaldehyde | cytosol | 1.1.1.1 | CP036346_1_1052 or CP036346_1_2607 | -
(2-naphthyl)methanol:NAD+ oxidoreductase | NAD + (2-Naphthyl)methanol ⇌ H+ + NADH + 2-Naphthaldehyde | cytosol | 1.1.1.1 | CP036346_1_1052 or CP036346_1_2607 | -
Trichloroethanol:NAD+ oxidoreductase | H+ + NADH + Chloral hydrate → H2O + NAD + Trichloroethanol | cytosol | 1.1.1.1 | CP036346_1_1052 or CP036346_1_2607 | -
alcophosphamide:NAD+ oxidoreductase | H+ + NADH + Aldophosphamide ⇌ NAD + Alcophosphamide | cytosol | 1.1.1.1 | CP036346_1_1052 or CP036346_1_2607 | -
2-phenyl-1,3-propanediol monocarbamate:NAD+ oxidoreductase | NAD + 2-Phenyl-1,3-propanediol monocarbamate ⇌ H+ + NADH + 3-Carbamoyl-2-phenylpropionaldehyde | cytosol | 1.1.1.1 | CP036346_1_1052 or CP036346_1_2607 | -
4-hydroxy-5-phenyltetrahydro-1,3-oxazin-2-one:NAD+ oxidoreductase | NAD + 4-Hydroxy-5-phenyltetrahydro-1,3-oxazin-2-one ⇌ H+ + NADH + 5-Phenyl-1,3-oxazinane-2,4-dione | cytosol | 1.1.1.1 | CP036346_1_1052 or CP036346_1_2607 | -
3-Methyl-2-oxobutanoate decarboxylase | CO2 + 2-methylpropanal → H+ + 3-Methyl-2-oxobutanoate | cytosol | 4.1.1.72 | - | -
aldehyde dehydrogenase (isobutyl alcohol, NAD) | H+ + NADH + 2-methylpropanal → NAD + Isobutyl alcohol | cytosol | 1.1.1.1 | CP036346_1_1052 or CP036346_1_2607 | -
trans-3-Chloro-2-propene-1-ol:NAD+ oxidoreductase | NAD + trans-3-Chloro-2-propene-1-ol ⇌ H+ + NADH + 3-Chloroallyl aldehyde | cytosol | 1.1.1.1 | CP036346_1_1052 or CP036346_1_2607 | -
cis-3-Chloro-2-propene-1-ol:NAD+ oxidoreductase | NAD + cis-3-Chloro-2-propene-1-ol ⇌ H+ + NADH + cis-3-Chloroallyl aldehyde | cytosol | 1.1.1.1 | CP036346_1_1052 or CP036346_1_2607 | -
(R)-2,3-Dihydroxy-3-methylbutanoate:NADP+ oxidoreductase (isomerizing) | NADP + (2R)-2,3-dihydroxy-3-methylbutanoate ⇌ H+ + NADPH + (2S)-2-hydroxy-2-methyl-3-oxobutanoate | cytosol | 1.1.1.86 | CP036346_1_2782 | -
(S)-2-Acetolactate pyruvate-lyase (carboxylating) | TPP + (2S)-2-hydroxy-2-methyl-3-oxobutanoate ⇌ Pyruvate + 2-Hydroxyethyl-ThPP | cytosol | 2.2.1.6 | CP036346_1_2777 | -
pyruvate:pyruvate acetaldehydetransferase (decarboxylating) | H+ + 2 Pyruvate → CO2 + ALCTT | cytosol | 2.2.1.6 | CP036346_1_2777 | -
2-Acetolactate pyruvate-lyase (carboxylating) | ALCTT + TPP ⇌ Pyruvate + 2-Hydroxyethyl-ThPP | cytosol | 2.2.1.6 | CP036346_1_2777 | -
pyruvate:thiamin diphosphate acetaldehydetransferase (decarboxylating) | H+ + Pyruvate + TPP → CO2 + 2-Hydroxyethyl-ThPP | cytosol | 2.2.1.6 | CP036346_1_2777 | -
(S)-2-Aceto-2-hydroxybutanoate pyruvate-lyase (carboxylating) | 2-Hydroxyethyl-ThPP + 2-Oxobutyrate ⇌ TPP + 2-Aceto-2-hydroxybutanoate | cytosol | 2.2.1.6 | CP036346_1_2777 | -
(S)-2-Aceto-2-hydroxybutanoate:NADP+ oxidoreductase (isomerizing) | 2-Aceto-2-hydroxybutanoate ⇌ (R)-3-Hydroxy-3-methyl-2-oxopentanoate | cytosol | 1.1.1.86 | CP036346_1_2782 | -
(R)-2,3-Dihydroxy-3-methylpentanoate:NADP+ oxidoreductase (isomerizing) | NADP + 2,3-Dihydroxy-3-methylvalerate ⇌ H+ + NADPH + (R)-3-Hydroxy-3-methyl-2-oxopentanoate | cytosol | 1.1.1.86 | CP036346_1_2782 | -
ketol-acid reductoisomerase (2-Acetolactate) | H+ + NADPH + 2-Aceto-2-hydroxybutanoate ⇌ NADP + 2,3-Dihydroxy-3-methylvalerate | cytosol | 1.1.1.86 | CP036346_1_2782 | -
(R)-2,3-Dihydroxy-3-methylpentanoate hydro-lyase | 2,3-Dihydroxy-3-methylvalerate → H2O + 3MOP | cytosol | 4.2.1.9 | CP036346_1_1217 or CP036346_1_2778 | -
(3S)-3-Methyl-2-oxopentanoate carboxy-lyase | H+ + 3MOP → CO2 + 2-Methylbutanal | cytosol | 4.1.1.72 | - | -
dihydroxy-acid dehydratase (2,3-dihydroxy-3-methylpentanoate) | 2,3-Dihydroxy-3-methylvalerate → H2O + (R)-2-Oxo-3-methylpentanoate | cytosol | 4.2.1.9 | CP036346_1_1217 or CP036346_1_2778 | -
pyruvate:2-oxobutanoate acetaldehydetransferase (decarboxylating) | H+ + Pyruvate + 2-Oxobutyrate → CO2 + 2-Aceto-2-hydroxybutanoate | cytosol | 2.2.1.6 | CP036346_1_2777 | -
pyruvate:pyruvate acetaldehydetransferase (decarboxylating) | H+ + 2 Pyruvate → CO2 + (2S)-2-hydroxy-2-methyl-3-oxobutanoate | cytosol | 2.2.1.6 | CP036346_1_2777 | -
(S)-2-Acetolactate methylmutase | (2S)-2-hydroxy-2-methyl-3-oxobutanoate ⇌ 2-Oxo-3-hydroxyisovalerate | cytosol | 1.1.1.86 | CP036346_1_2782 | -
(R)-2,3-Dihydroxy-3-methylbutanoate:NADP+ oxidoreductase (isomerizing) | NADP + 2,3-Dihydroxy-isovalerate ⇌ H+ + NADPH + 2-Oxo-3-hydroxyisovalerate | cytosol | 1.1.1.86 | CP036346_1_2782 | -
2,3-Dihydroxy-3-methylbutanoate:NADP+ oxidoreductase (isomerizing) | H+ + ALCTT + NADPH → NADP + 2,3-Dihydroxy-isovalerate | cytosol | 1.1.1.86 | CP036346_1_2782 | -
2,3-Dihydroxy-3-methylbutanoate hydro-lyase | 2,3-Dihydroxy-isovalerate → H2O + 3-Methyl-2-oxobutanoate | cytosol | 4.2.1.9 | CP036346_1_1217 or CP036346_1_2778 | -
(R)-2,3-Dihydroxy-3-methylbutanoate hydro-lyase | (2R)-2,3-dihydroxy-3-methylbutanoate → H2O + 3-Methyl-2-oxobutanoate | cytosol | 4.2.1.9 | CP036346_1_1217 or CP036346_1_2778 | -